One subsystem of YT_bin_29_pep (JianfengLiu1/Biohydrogen_GEMs_iMeta), a genome-scale metabolic model of an organism or community that the file does not name: 17 reactions and 16 genes.
The model file names no subsystems; reactions are grouped by the subsystem or pathway that their identifiers have in BiGG, VMH, KEGG or MetaCyc, so a group may be only a fragment of its pathway.

reaction | equation | compartment | EC | gene rule | PMID
D-alanine-D-alanine ligase (reversible) | 2 D-Alanine + ATP ⇌ ADP + D-Alanyl-D-alanine + H+ + Phosphate | cytosol | 6.3.2.4 | YT_bin_29_GM001521 | -
UDP-N-acetylmuramoyl-L-alanyl-D-glutamyl-meso-2,6-diaminopimeloyl-D-alanyl-D-alanine synthetase | D-Alanyl-D-alanine + ATP + UDP-N-acetylmuramoyl-L-alanyl-D-gamma-glutamyl-meso-2,6-diaminopimelate → ADP + H+ + Phosphate + UDP-N-acetylmuramoyl-L-alanyl-D-glutamyl-meso-2,6-diaminopimeloyl-D-alanyl-D-alanine | cytosol | 6.3.2.10 | YT_bin_29_GM001529 | -
Phospho-N-acetylmuramoyl-pentapeptide-transferase (meso-2,6-diaminopimelate) | Undecaprenyl phosphate + UDP-N-acetylmuramoyl-L-alanyl-D-glutamyl-meso-2,6-diaminopimeloyl-D-alanyl-D-alanine → Undecaprenyl-diphospho-N-acetylmuramoyl-L-alanyl-D-glutamyl-meso-2,6-diaminopimeloyl-D-alanyl-D-alanine + UMP | cytosol | 2.7.8.13 | YT_bin_29_GM001528 | -
UDP-N-acetylglucosamine-N-acetylmuramyl-(pentapeptide)pyrophosphoryl-undecaprenol N-acetylglucosamine transferase | UDP-N-acetyl-D-glucosamine + Undecaprenyl-diphospho-N-acetylmuramoyl-L-alanyl-D-glutamyl-meso-2,6-diaminopimeloyl-D-alanyl-D-alanine → H+ + Undecaprenyl-diphospho-N-acetylmuramoyl-(N-acetylglucosamine)-L-ala-D-glu-meso-2,6-diaminopimeloyl-D-ala-D-ala + UDP | cytosol | 2.4.1.227 | YT_bin_29_GM001525 | -
Glucosamine-1-phosphate N-acetyltransferase | Acetyl-CoA + D-Glucosamine 1-phosphate → N-Acetyl-D-glucosamine 1-phosphate + CoA + H+ | cytosol | 2.3.1.157, 2.3.1.4 | YT_bin_29_GM000149 or YT_bin_29_GM000247 | -
UDP-N-acetylglucosamine diphosphorylase | N-Acetyl-D-glucosamine 1-phosphate + H+ + UTP → Diphosphate + UDP-N-acetyl-D-glucosamine | cytosol | 2.7.7.23 | YT_bin_29_GM000149 or YT_bin_29_GM000247 | -
UDP-N-acetylglucosamine 1-carboxyvinyltransferase | Phosphoenolpyruvate + UDP-N-acetyl-D-glucosamine → Phosphate + UDP-N-acetyl-3-O-(1-carboxyvinyl)-D-glucosamine | cytosol | 2.5.1.7 | YT_bin_29_GM001116 | -
UDP-N-acetylenolpyruvoylglucosamine reductase | H+ + NADPH + UDP-N-acetyl-3-O-(1-carboxyvinyl)-D-glucosamine → NADP+ + UDP-N-acetylmuramate | cytosol | 1.3.1.98 | YT_bin_29_GM001522 | -
UDP-N-acetylmuramoyl-L-alanine synthetase | L-Alanine + ATP + UDP-N-acetylmuramate → ADP + H+ + Phosphate + UDP-N-acetylmuramoyl-L-alanine | cytosol | 6.3.2.8 | YT_bin_29_GM001523 | -
UDP-N-acetylmuramoyl-L-alanyl-D-glutamate synthetase | ATP + D-Glutamate + UDP-N-acetylmuramoyl-L-alanine → ADP + H+ + Phosphate + UDP-N-acetylmuramoyl-L-alanyl-D-glutamate | cytosol | 6.3.2.9 | YT_bin_29_GM001527 | -
UDP-N-acetylmuramoyl-L-alanyl-D-glutamyl-meso-2,6-diaminopimelate synthetase | Meso-2,6-Diaminoheptanedioate + ATP + UDP-N-acetylmuramoyl-L-alanyl-D-glutamate → ADP + H+ + Phosphate + UDP-N-acetylmuramoyl-L-alanyl-D-gamma-glutamyl-meso-2,6-diaminopimelate | cytosol | 6.3.2.13 | YT_bin_29_GM001031 | -
UTP-glucose-1-phosphate uridylyltransferase (irreversible) | D-Glucose 1-phosphate + H+ + UTP → Diphosphate + UDPglucose | cytosol | 2.7.7.64, 2.7.7.9 | YT_bin_29_GM000149 | -
Glutamine-fructose-6-phosphate transaminase | D-Fructose 6-phosphate + L-Glutamine → D-Glucosamine 6-phosphate + L-Glutamate | cytosol | 2.6.1.16 | YT_bin_29_GM001217 | -
Phosphoglucosamine mutase | D-Glucosamine 1-phosphate ⇌ D-Glucosamine 6-phosphate | cytosol | 5.4.2.10 | YT_bin_29_GM000777 | -
Glutamate racemase | D-Glutamate ⇌ L-Glutamate | cytosol | 5.1.1.3 | YT_bin_29_GM001616 or YT_bin_29_GM001622 | -
Undecaprenyl-diphosphatase | H2O + Undecaprenyl diphosphate → H+ + Phosphate + Undecaprenyl phosphate | cytosol | - | YT_bin_29_GM000840 | -
Undecaprenyl-diphosphatase (periplasm) | H2O + Undecaprenyl diphosphate → H+ + Phosphate + Undecaprenyl phosphate | extracellular space | - | YT_bin_29_GM000840 | -

Subsystem: Cell Envelope Biosynthesis